Organism: Rattus norvegicus
Category: Metabolic
Propagated by homology from PW019161

Summary
A triglyceride (TG, triacylglycerol, TAG, or triacylglyceride) is an ester derived from glycerol and three fatty acids. Triglycerides are the main constituents of body fat in humans and other animals, as well as vegetable fat. They are also present in the blood to enable the bidirectional transference of adipose fat and blood glucose from the liver, and are a major component of human skin oils. (Wikipedia) De novo biosynthesis of triglycerides is also known as the phosphatidic acid pathway, and it is mainly associated with the liver and adipose tissue. All membrane-localized enzymes are coloured dark green in the image. First, dihydroxyacetone phosphate (or glycerone phosphate) from glycolysis is used by the cytosolic enzyme glycerol-3-phosphate dehydrogenase [NAD(+)] to synthesize sn-glycerol 3-phosphate. Second, the mitochondrial outer membrane enzyme glycerol-3-phosphate acyltransferase esterifies an acyl-group to the sn-1 position of sn-glycerol 3-phosphate to form 1-acyl-sn-glycerol 3-phosphate (lysophosphatidic acid or LPA). The next three steps are localized to the endoplasmic reticulum membrane. The enzyme 1-acyl-sn-glycerol-3-phosphate acyltransferase converts LPA into phosphatidic acid (1,2-diacyl-sn-glycerol 3-phosphate) by esterifying an acyl-group to the sn-2 position of the glycerol backbone. Next, magnesium-dependent phosphatidate phosphatase catalyzes the conversion of phosphatidic acid into diacylglycerol. Last, the enzyme diacylglycerol O-acyltransferase synthesizes triacylglycerol from diacylglycerol and a fatty acyl-CoA.

Reactions among these elements
1. Dihydroxyacetone phosphate + NADH => Glycerol 3-phosphate + NAD; catalyst: Glycerol-3-phosphate dehydrogenase [NAD(+)], cytoplasmic
2. Stearoyl-CoA + Glycerol 3-phosphate => Coenzyme A + LysoPA(18:0/0:0); catalyst: Glycerol-3-phosphate acyltransferase (Gpat2), glycerol-3-phosphate acyltransferase
3. LysoPA(18:0/0:0) + Pentadecanoyl-CoA => Coenzyme A + PA(18:0/15:0); catalyst: 1-Acyl-sn-glycerol-3-phosphate acyltransferase
4. PA(18:0/15:0) + Water => DG(18:0/15:0/0:0) + Phosphate; catalyst: Phosphatidate phosphatase
5. DG(18:0/15:0/0:0) + Docosahexaenoyl-CoA => TG(18:0/15:0/22:6(4Z,7Z,10Z,13Z,16Z,19Z)) + Coenzyme A; catalyst: Diacylglycerol O-acyltransferase

Proteins
Glycerol-3-phosphate dehydrogenase [NAD(+)], cytoplasmic (Gpd1, Q5I0F4)

Metabolites
Coenzyme A; DG(18:0/15:0/0:0); Dihydroxyacetone phosphate; Docosahexaenoyl-CoA; Glycerol 3-phosphate; Hydrogen Ion; LysoPA(18:0/0:0); NAD; NADH; PA(18:0/15:0); Pentadecanoyl-CoA; Phosphate; Stearoyl-CoA; TG(18:0/15:0/22:6(4Z,7Z,10Z,13Z,16Z,19Z)); Water

Pathway: De Novo Triacylglycerol Biosynthesis TG(18:0/15:0/22:6(4Z,7Z,10Z,13Z,16Z,19Z)) (PW170163)